Ubiquinone and other terpenoid-quinone biosynthesis in Klebsiella pneumoniae UHKPC23
Subsystem of AGORA2 Klebsiella pneumoniae UHKPC23, a genome-scale metabolic model of Klebsiella pneumoniae UHKPC23, version 2.01. It holds 23 reactions and 16 genes.
Reactions are grouped by the subsystem they have in other AGORA2 strains.

1. oxidoreductase (2OMMBOX), EC 1.14.13.-
   2-Octaprenyl-3-methyl-6-methoxy-1,4-benzoquinone + NADPH + O2 => H2O + NADP+ + 2-Octaprenyl-3-methyl-5-hydroxy-6-methoxy-1,4-benzoquinone  (cytoplasm)
   Genes: 1284788.3.496_16.peg
   MetaNetX MNXR60025

2. 3-demethylubiquinone-9 3-o-methyltransferase (DMQMT2), EC 2.1.1.64
   S-Adenosyl-L-methionine + 2-Octaprenyl-3-methyl-5-hydroxy-6-methoxy-1,4-benzoquinone <=> S-Adenosyl-L-homocysteine + Ubiquinone-8  (cytoplasm)
   Genes: 1284788.3.4888_11.peg or 1284788.3.4888_11.peg
   MetaNetX MNXR85363

3. S-adenosylmethione:2-demthylmenaquinone methyltransferase (menaquinone 8) (AMMQT8r)
   2-Demethylmenaquinone 8 + S-Adenosyl-L-methionine <=> S-Adenosyl-L-homocysteine + H+ + Menaquinone 8  (cytoplasm)
   Genes: 1284788.3.3883.peg
   MetaNetX MNXR68360

4. S-adenosylmethione:2-demthylmenaquinole methyltransferase (menaquinone 8) (AMMQLT8), EC 2.1.1.163
   2-Demethylmenaquinol 8 + S-Adenosyl-L-methionine => S-Adenosyl-L-homocysteine + H+ + Menaquinol 8  (cytoplasm)
   MetaNetX MNXR710

5. Chorismate pyruvate lyase (CHRPL), EC 4.1.3.40
   chorismate => 4-hydroxybenzoate + Pyruvate  (cytoplasm)
   Genes: 1284788.3.2251_1.peg
   MetaNetX MNXR1161

6. Hydroxybenzoate octaprenyltransferase (HBZOPT), EC 2.5.1.39
   4-hydroxybenzoate + all-trans-Octaprenyl diphosphate => 3-Octaprenyl-4-hydroxybenzoate + Diphosphate  (cytoplasm)
   Genes: 1284788.3.2252_4.peg
   MetaNetX MNXR55621

7. Octaprenyl-hydroxybenzoate decarboxylase (OPHBDC), EC 4.1.1.-
   3-Octaprenyl-4-hydroxybenzoate + H+ => 2-Octaprenylphenol + CO2  (cytoplasm)
   Genes: 1284788.3.4954_6.peg
   MetaNetX MNXR3978

8. 2-Octaprenylphenol hydroxylase (anaerobic) (OPHHX3)
   2-Octaprenylphenol + 2 ATP + 3 H2O + NAD+ => 2-Octaprenyl-6-hydroxyphenol + 2 ADP + 3 H+ + NADH + 2 phosphate  (cytoplasm)
   MetaNetX MNXR3981

9. 2-octaprenyl-6-hydroxyphenol methylase (OHPHM), EC 2.1.1.222, 2.1.1.64
   2-Octaprenyl-6-hydroxyphenol + S-Adenosyl-L-methionine => 2-Octaprenyl-6-methoxyphenol + S-Adenosyl-L-homocysteine + H+  (cytoplasm)
   Genes: 1284788.3.4888_11.peg or 1284788.3.4888_11.peg
   MetaNetX MNXR3953

10. 2-octaprenyl-6-methoxyphenol hydroxylase (2OMPHH), EC 1.14.13.-
   2-Octaprenyl-6-methoxyphenol + O2 => 2-Octaprenyl-6-methoxy-1,4-benzoquinone + H2O  (cytoplasm)
   Genes: 1284788.3.2401.peg
   MetaNetX MNXR80794

11. 2-octaprenyl-6-methoxyphenol hydroxylase (anaerobic) (OMPHHX3), EC 1.14.13.-
   2-Octaprenyl-6-methoxyphenol + 2 ATP + 3 H2O + NAD+ => 2-Octaprenyl-6-methoxy-1,4-benzoquinol + 2 ADP + 3 H+ + NADH + 2 phosphate  (cytoplasm)

12. 2-Octaprenyl-6-methoxy-benzoquinol methylase (OMBZLM), EC 2.1.1.201
   2-Octaprenyl-6-methoxy-1,4-benzoquinol + S-Adenosyl-L-methionine => 2-Octaprenyl-3-methyl-6-methoxy- 1,4-benzoquinol + S-Adenosyl-L-homocysteine + H+  (cytoplasm)
   MetaNetX MNXR69584

13. 2-Octaprenyl-3-methyl-6-methoxy-1,4-benzoquinol hydroxylase (anaerobic) (OMMBLHX3), EC 1.14.13.-
   2-Octaprenyl-3-methyl-6-methoxy- 1,4-benzoquinol + 2 ATP + 3 H2O + NAD+ => 2-Octaprenyl-3-methyl-5-hydroxy-6-methoxy-1,4-benzoquinol + 2 ADP + 3 H+ + NADH + 2 phosphate  (cytoplasm)
   MetaNetX MNXR69587

14. 3-Dimethylubiquinonol 3-methyltransferase (DMQMT), EC 2.1.1.64
   2-Octaprenyl-3-methyl-5-hydroxy-6-methoxy-1,4-benzoquinol + S-Adenosyl-L-methionine => S-Adenosyl-L-homocysteine + H+ + Ubiquinol-8  (cytoplasm)
   MetaNetX MNXR1632

15. isochorismate synthase (ICHORS), EC 5.4.99.6
   chorismate <=> Isochorismate  (cytoplasm)
   Genes: 1284788.3.5233.peg
   MetaNetX MNXR3070

16. 2-succinyl-5-enolpyruvyl-6-hydroxy-3-cyclohexene-1-carboxylic-acid synthase (SEPHCHS), EC 2.2.1.9
   2-Oxoglutarate + H+ + Isochorismate => 2-Succinyl-5-enolpyruvyl-6-hydroxy-3-cyclohexene-1-carboxylate + CO2  (cytoplasm)
   Genes: 1284788.3.5232.peg
   MetaNetX MNXR57284

17. 2-succinyl-6-hydroxy-2,4-cyclohexadiene-1-carboxylate synthase (SHCHCS3), EC 4.2.99.20
   2-Succinyl-5-enolpyruvyl-6-hydroxy-3-cyclohexene-1-carboxylate => 2-Succinyl-6-hydroxy-2,4-cyclohexadiene-1-carboxylate + Pyruvate  (cytoplasm)
   Genes: 1284788.3.5231.peg
   MetaNetX MNXR57288

18. O-succinylbenzoate-CoA synthase (SUCBZS), EC 4.2.1.-
   2-Succinyl-6-hydroxy-2,4-cyclohexadiene-1-carboxylate => H2O + o-Succinylbenzoate  (cytoplasm)
   Genes: 1284788.3.5229.peg
   MetaNetX MNXR4945

19. o-succinylbenzoate-CoA ligase (SUCBZL), EC 6.2.1.26
   ATP + CoA + o-Succinylbenzoate => AMP + Diphosphate + O-Succinylbenzoyl-CoA  (cytoplasm)
   Genes: 1284788.3.5228.peg
   MetaNetX MNXR4944

20. 1,4-dihydroxy-2-naphthoyl-CoA synthase (DHNAS)
   H+ + O-Succinylbenzoyl-CoA => 1,4-Dihydroxy-2-naphthoyl-CoA + H2O  (cytoplasm)
   Genes: HK30_RS00610

21. 1,4-dihydroxy-2-naphthoyl-CoA hydrolase (NCOAH)
   1,4-Dihydroxy-2-naphthoyl-CoA + H2O => CoA + 1,4-Dihydroxy-2-naphthoate + H+  (cytoplasm)
   Genes: 1284788.3.4172.peg

22. 1,4-dihydroxy-2-naphthoate octaprenyltransferase (DHNAOT)
   1,4-Dihydroxy-2-naphthoate + all-trans-Octaprenyl diphosphate => 2-Demethylmenaquinone 8 + CO2 + H+ + Diphosphate  (cytoplasm)
   Genes: 1284788.3.3032.peg

23. naphthoate synthase (NPHS), EC 4.1.3.36
   O-Succinylbenzoyl-CoA => CoA + 1,4-Dihydroxy-2-naphthoate  (cytoplasm)
   Genes: 1284788.3.5230.peg
   MetaNetX MNXR3857

Genes: 1284788.3.496_16.peg, 1284788.3.2401.peg, 1284788.3.3883.peg, 1284788.3.2251_1.peg, 1284788.3.3032.peg, HK30_RS00610, 1284788.3.4888_11.peg, 1284788.3.2252_4.peg, 1284788.3.5233.peg, 1284788.3.4172.peg, 1284788.3.5230.peg, 1284788.3.4954_6.peg, 1284788.3.5232.peg, 1284788.3.5231.peg, 1284788.3.5228.peg, 1284788.3.5229.peg